One subsystem of reduced_model_S2 (LewisLabUCSD/iCHO3K), a genome-scale metabolic model of an organism or community that the file does not name: 20 reactions and 24 genes.

- h2o + 2-aminoacrylate → ammonium + pyruvate in the cytosol. 2-Aminoacrylate hydrolysis (EC 4.3.1.17), encoded by Sds or Sdsl.
- pyruvate + l-serine → l-alanine + hydroxypyruvate in the cytosol. L-Serine:pyruvate aminotransferase Glycine, serine and threonine metabolism EC:2.6.1.51, encoded by Agxt.
- h2o + NADP+ + methylglyoxal → 2 H+ + NADPH + pyruvate in the cytosol. Aldose reductase (EC 1.2.1.19, 1.2.1.23, 1.2.1.49), encoded by Akr1b1.
- h2o + NAD+ + betaine aldehyde ⇌ 2 H+ + NADH + glycine betaine in the cytosol. p-cumic alcohol:NAD+ oxidoreductase Glycine, serine and threonine metabolism EC:1.2.1.8, encoded by Aldh7a1 or Aldh9a1.
- h2o + NADP+ + betaine aldehyde ⇌ 2 H+ + NADPH + glycine betaine in the cytosol. p-Cumic alcohol:NADP+ oxidoreductase Glycine, serine and threonine metabolism EC:1.2.1.8, encoded by Aldh7a1.
- FAD + choline c5h14no → FADH2 + betaine aldehyde in the mitochondrion. choline dehydrogenase (FAD acceptor), mitochondrial (EC 1.1.99.1), encoded by Chdh.
- h2o + NAD+ + betaine aldehyde → 2 H+ + NADH + glycine betaine in the mitochondrion. betaine-aldehyde dehydrogenase, mitochondrial (EC 1.2.1.8), encoded by Aldh7a1.
- 5,6,7,8-tetrahydrofolate + l-serine ⇌ glycine + h2o + 5,10-methylenetetrahydrofolate in the mitochondrion. glycine hydroxymethyltransferase, reversible, mitochondrial (EC 2.1.2.1), encoded by Shmt2 or Shmt1.
- glycine + H+ + succinyl-coa → CoA + co2 + 5-amino-4-oxopentanoate in the mitochondrion. 5-aminolevulinate synthase (EC 2.3.1.37), encoded by Alas2 or Alas1.
- glycine + H+ + lipoylprotein s2x ⇌ co2 + s aminomethyldihydrolipoylprotein ch6ns2x in the mitochondrion. glycine-cleavage complex (lipoylprotein), mitochondrial (EC 1.4.4.2), encoded by Gldc and (Gcsh or LOC100756550).
- 5,6,7,8-tetrahydrofolate + s aminomethyldihydrolipoylprotein ch6ns2x → ammonium + 5,10-methylenetetrahydrofolate + dihydrolipolprotein h2s2x in the mitochondrion. glycine-cleavage complex (lipoylprotein) irreversible, mitochondrial (EC 2.1.2.10), encoded by Amt and (Gcsh or LOC100756550).
- NAD+ + dihydrolipolprotein h2s2x ⇌ H+ + NADH + lipoylprotein s2x in the mitochondrion. glycine-cleavage complex (lipoylprotein), mitochondrial (EC 1.8.1.4), encoded by Dld or LOC100774281.
- o2 + glycolate c2h3o3 → hydrogen peroxide + glyoxylate in the cytosol. Glycolate:Oxygen 2-Oxidoreductase, encoded by Hao1 or Hao2.
- NAD+ + 3-phospho-d-glycerate → H+ + NADH + 3-phosphohydroxypyruvate in the cytosol. phosphoglycerate dehydrogenase (EC 1.1.1.95), encoded by Phgdh.
- l-glutamate(1-) + 3-phosphohydroxypyruvate → 2-oxoglutarate + o-phospho-l-serine in the cytosol. phosphoserine transaminase (EC 2.6.1.52), encoded by Psat1.
- h2o + o-phospho-l-serine → phosphate + l-serine in the cytosol. phosphoserine phosphatase (L-serine) (EC 3.1.3.3), encoded by Psph.
- l-serine + 5,6,7,8-tetrahydrofolate ⇌ h2o + glycine + 5,10-methylenetetrahydrofolate in the cytosol. glycine hydroxymethyltransferase, reversible (EC 2.1.2.1), encoded by Shmt1.
- l-serine ⇌ d-serine in the cytosol. serine racemase (EC 5.1.1.10, 5.1.1.18), encoded by Srr.
- pyruvate + l-serine → l-alanine + hydroxypyruvate in the mitochondrion. serine-pyruvate aminotransferase, encoded by Agxt2.
- NAD+ + dihydrolipoamide c8h17nos2 ⇌ H+ + NADH + lipoamide c8h15nos2 in the mitochondrion. dihydrolipoamide dehydrogenase (EC 1.8.1, 1.8.1.4), encoded by Dld and (Gcsh or LOC100756550).

Subsystem: GLYCINE, SERINE, ALANINE AND THREONINE METABOLISM